# C5-Branched dibasic acid metabolism - Pediococcus pentosaceus SL4
KEGG pathway ppen00660
Organism: Pediococcus pentosaceus SL4 (Prokaryotes > Bacteria > Bacilli > Pediococcus)
The steps and any description are KEGG's general ones. This genome's genes are matched to them by orthology.
Class: Metabolism > Carbohydrate metabolism

[Reactions]
Pyruvate => (S)-2-Acetolactate. (S)-2-Acetolactate + CO2 <=> 2 Pyruvate (R00226, EC 2.2.1.6). Catalysed by acetolactate synthase I/II/III large subunit: T256_02115.
(S)-2-Acetolactate => (R)-Acetoin. (S)-2-Acetolactate <=> (R)-Acetoin + CO2 (R02948, EC 4.1.1.5). Catalysed by acetolactate decarboxylase: T256_02120.
